One subsystem of 2702.96 (emmamglass/Gardnerella_Pangenome), a genome-scale metabolic model of Gardnerella vaginalis: 15 reactions and 18 genes.
The model file names no subsystems; reactions are grouped by the subsystem or pathway that their identifiers have in BiGG, VMH, KEGG or MetaCyc, so a group may be only a fragment of its pathway.
Gene identifiers with a prefix, such as soi:I872_07460, appear to be sequence matches in KEGG and can belong to other species.

1. (1S,2R)-1-C-(Indol-3-Yl)Glycerol 3-Phosphate D-Glyceraldehyde-3-Phosphate-Lyase, EC 4.1.2.8, 4.2.1.20
   Indoleglycerol phosphate <-> Glyceraldehyde3-phosphate + indol  (cytosol)
   Genes: soi:I872_07460 or rgn:RGna_10060

2. L-Serine hydro-lyase (adding indoleglycerol-phosphate), EC 4.2.1.122, 4.2.1.20
   L-Serine + indol -> L-Tryptophan + H2O  (cytosol)
   Genes: soi:I872_07460 or rgn:RGna_10060

3. ATP:shikimate 3-phosphotransferase, EC 2.7.1.71
   Shikimate + ATP <-> 3-phosphoshikimate + ADP + H+  (cytosol)
   Genes: bsca:BBSC_1196

4. 3-Phosphoshikimate 1-Carboxyvinyltransferase, EC 2.5.1.19
   Phosphoenolpyruvate + 3-phosphoshikimate -> Phosphate + 5-O--1-Carboxyvinyl-3-phosphoshikimate  (cytosol)
   Genes: bgx:ESN35_04515

5. Chorismate Synthase, EC 4.2.3.5
   5-O--1-Carboxyvinyl-3-phosphoshikimate -> Phosphate + Chorismate  (cytosol)
   Genes: brv:CFK39_00005 or btp:D805_0965

6. Chorismate Mutase, EC 5.4.99.5
   Chorismate -> Prephenate  (cytosol)
   Genes: bang:BBAG_0094 or blb:BBMN68_273

7. Prephenate Dehydratase, EC 4.2.1.51, 4.2.1.91
   Prephenate + H+ -> H2O + CO2 + Phenylpyruvate  (cytosol)
   Genes: exm:U719_06280 or bbay:A4V04_08065 or blb:BBMN68_273

8. L-arogenate:2-oxoglutarate aminotransferase, EC 2.6.1.57, 2.6.1.78
   Oxaloacetate + Pretyrosine <-> L-Aspartate + Prephenate  (cytosol)
   Genes: mdv:C5Q96_00430

9. Prephenate Dehydrogenase, EC 1.3.1.12
   NAD + Prephenate -> NADH + CO2 + p-hydroxyphenylpyruvate  (cytosol)
   Genes: bii:BINDI_0446

10. Dahpsyn-Rxn.N, EC 2.5.1.54, 4.1.2.15
   D-Erythrose4-phosphate + H2O + Phosphoenolpyruvate -> Phosphate + DAHP  (cytosol)
   Genes: btp:D805_1495 or bbv:HMPREF9228_1755

11. 3-Dehydroquinate-Synthase-Rxn.D, EC 4.2.3.4
   DAHP -> 5-Dehydroquinate + Phosphate  (cytosol)
   Genes: bsca:BBSC_1196

12. 3-DEHYDROQUINATE-DEHYDRATASE-RXN, EC 4.2.1.10
   5-Dehydroquinate <-> H2O + 3-Dehydroshikimate  (cytosol)
   Genes: bde:BDP_1027

13. Shikimate 5-Dehydrogenase, EC 1.1.1.25, 1.1.1.282
   NADP + Shikimate <-> 3-Dehydroshikimate + NADPH + H+  (cytosol)
   Genes: badl:BADO_0891 or ptp:RCA23_c30470

14. L-Arogenate hydro-lyase (decarboxylating), EC 4.2.1.51, 4.2.1.91
   Pretyrosine + H+ -> H2O + CO2 + L-Phenylalanine  (cytosol)
   Genes: exm:U719_06280 or bbay:A4V04_08065 or blb:BBMN68_273

15. ANPRT, EC 2.4.2.18
   Anthranilate + PRPP -> N-5-phosphoribosyl-anthranilate + PPi + H+  (cytosol)
   Genes: daa:AKL17_1428

Genes: soi:I872_07460, rgn:RGna_10060, bsca:BBSC_1196, btp:D805_1495, bbv:HMPREF9228_1755, badl:BADO_0891, ptp:RCA23_c30470, brv:CFK39_00005, btp:D805_0965, exm:U719_06280, bbay:A4V04_08065, blb:BBMN68_273, mdv:C5Q96_00430, bde:BDP_1027, daa:AKL17_1428, bang:BBAG_0094, bii:BINDI_0446, bgx:ESN35_04515

Subsystem: Phenylalanine, tyrosine and tryptophan biosynthesis